One subsystem of ML_bin_9_pep (JianfengLiu1/Biohydrogen_GEMs_iMeta), a genome-scale metabolic model of an organism or community that the file does not name: 109 reactions and 56 genes.
The model file names no subsystems; reactions are grouped by the subsystem or pathway that their identifiers have in BiGG, VMH, KEGG or MetaCyc, so a group may be only a fragment of its pathway.

1. 2 Phosphoglycolate transport inout via proton symport
   2-Phosphoglycolate [extracellular space] + H+ [extracellular space] <-> 2-Phosphoglycolate [cytosol] + H+ [cytosol]

2. 6 Phospho D gluconate transport inout via proton symport
   6-Phospho-D-gluconate [extracellular space] + H+ [extracellular space] <-> 6-Phospho-D-gluconate [cytosol] + H+ [cytosol]

3. Adenosine transport in via proton symport
   Adenosine [extracellular space] + H+ [extracellular space] -> Adenosine [cytosol] + H+ [cytosol]

4. Dipeptide transport via ABC system ala-gln
   Ala-Gln [extracellular space] + ATP [cytosol] + H2O [cytosol] -> ADP [cytosol] + Ala-Gln [cytosol] + H+ [cytosol] + Phosphate [cytosol]

5. Dipeptide transport via ABC system ala-gly
   L-alanylglycine [extracellular space] + ATP [cytosol] + H2O [cytosol] -> ADP [cytosol] + L-alanylglycine [cytosol] + H+ [cytosol] + Phosphate [cytosol]

6. Dipeptide transport via ABC system ala-his
   Ala-His [extracellular space] + ATP [cytosol] + H2O [cytosol] -> ADP [cytosol] + Ala-His [cytosol] + H+ [cytosol] + Phosphate [cytosol]

7. Dipeptide transport via ABC system ala-leu
   Ala-Leu [extracellular space] + ATP [cytosol] + H2O [cytosol] -> ADP [cytosol] + Ala-Leu [cytosol] + H+ [cytosol] + Phosphate [cytosol]

8. Dipeptide transport via ABC system ala-thr
   Ala-L-Thr-L [extracellular space] + ATP [cytosol] + H2O [cytosol] -> ADP [cytosol] + Ala-L-Thr-L [cytosol] + H+ [cytosol] + Phosphate [cytosol]

9. L-alanine transport via ABC system
   L-Alanine [extracellular space] + ATP [cytosol] + H2O [cytosol] -> ADP [cytosol] + L-Alanine [cytosol] + H+ [cytosol] + Phosphate [cytosol]
   Genes: ML_bin_9_GM000939 or ML_bin_9_GM000940 or ML_bin_9_GM001686 or (ML_bin_9_GM001297 and ML_bin_9_GM001298 and ML_bin_9_GM001299 and ML_bin_9_GM001300)

10. L-arabinose transport via ABC system, EC 3.6.3.17
   L-Arabinose [extracellular space] + ATP [cytosol] + H2O [cytosol] -> ADP [cytosol] + L-Arabinose [cytosol] + H+ [cytosol] + Phosphate [cytosol]
   Genes: ML_bin_9_GM000458 and ML_bin_9_GM000748

11. L-arabinose transport via proton symport
   L-Arabinose [extracellular space] + H+ [extracellular space] -> L-Arabinose [cytosol] + H+ [cytosol]
   Genes: ML_bin_9_GM001793

12. L-aspartate transport via ABC system, EC 3.6.3.21
   L-Aspartate [extracellular space] + ATP [cytosol] + H2O [cytosol] -> ADP [cytosol] + L-Aspartate [cytosol] + H+ [cytosol] + Phosphate [cytosol]
   Genes: ML_bin_9_GM000939 or ML_bin_9_GM000940 or ML_bin_9_GM001686 or (ML_bin_9_GM000939 and ML_bin_9_GM000940)

13. Benzaldehyde transport
   Benzaldehyde [cytosol] <-> Benzaldehyde [extracellular space]

14. Cellobiose transport (transport mechanism unknown - evidence from biolog data)
   Cellobiose [extracellular space] <-> Cellobiose [cytosol]

15. Cellobiose transport via ATP transporter
   ATP [cytosol] + Cellobiose [extracellular space] + H2O [cytosol] -> ADP [cytosol] + Cellobiose [cytosol] + H+ [cytosol] + Phosphate [cytosol]
   Genes: ML_bin_9_GM001450 or (ML_bin_9_GM001450 and ML_bin_9_GM001452)

16. Choline sulfate transport in via ABC system
   ATP [cytosol] + Choline sulfate [extracellular space] + H2O [cytosol] -> ADP [cytosol] + Choline sulfate [cytosol] + H+ [cytosol] + Phosphate [cytosol]
   Genes: ML_bin_9_GM000169

17. Citrate transport in via Ca complex
   Calcium [extracellular space] + Citrate [extracellular space] + H+ [extracellular space] -> Calcium [cytosol] + Citrate [cytosol] + H+ [cytosol]

18. CMP transport inout via proton symport
   CMP [extracellular space] + H+ [extracellular space] -> CMP [cytosol] + H+ [cytosol]

19. COAt
   CoA [extracellular space] <-> CoA [cytosol]

20. Cytosine transport in via proton symport
   Cytosine [extracellular space] + H+ [extracellular space] -> Cytosine [cytosol] + H+ [cytosol]

21. L-cysteine transport via ABC system, EC 3.6.3.21
   ATP [cytosol] + L-Cysteine [extracellular space] + H2O [cytosol] -> ADP [cytosol] + L-Cysteine [cytosol] + H+ [cytosol] + Phosphate [cytosol]
   Genes: ML_bin_9_GM000939 or ML_bin_9_GM000940 or ML_bin_9_GM001686

22. Major Facilitator(MFS) TCDB:2.A.1.14.6
   Chloride [extracellular space] <-> Chloride [cytosol]

23. Dipeptide transport via ABC system  ala asp
   Ala L asp L [extracellular space] + ATP [cytosol] + H2O [cytosol] -> ADP [cytosol] + Ala L asp L [cytosol] + H+ [cytosol] + Phosphate [cytosol]
   Genes: ML_bin_9_GM001450 and ML_bin_9_GM001452

24. Dipeptide transport via ABC system  gly glu
   ATP [cytosol] + Gly glu L [extracellular space] + H2O [cytosol] -> ADP [cytosol] + Gly glu L [cytosol] + H+ [cytosol] + Phosphate [cytosol]
   Genes: ML_bin_9_GM001450 and ML_bin_9_GM001452

25. Dipeptide transport via ABC system  met ala
   ATP [cytosol] + H2O [cytosol] + Met L ala L C8H16N2O3S [extracellular space] -> ADP [cytosol] + H+ [cytosol] + Met L ala L C8H16N2O3S [cytosol] + Phosphate [cytosol]
   Genes: ML_bin_9_GM001450 and ML_bin_9_GM001452

26. Dipeptide transport via ABC system  gly asp
   ATP [cytosol] + Gly asp L [extracellular space] + H2O [cytosol] -> ADP [cytosol] + Gly asp L [cytosol] + H+ [cytosol] + Phosphate [cytosol]
   Genes: ML_bin_9_GM001450 and ML_bin_9_GM001452

27. Dipeptide transport via ABC system  gly pro L
   ATP [cytosol] + Gly pro L C7H12N2O3 [extracellular space] + H2O [cytosol] -> ADP [cytosol] + Gly pro L C7H12N2O3 [cytosol] + H+ [cytosol] + Phosphate [cytosol]
   Genes: ML_bin_9_GM001450 and ML_bin_9_GM001452

28. Dipeptide transport via ABC system  cgly
   ATP [cytosol] + Cys Gly [extracellular space] + H2O [cytosol] -> ADP [cytosol] + Cys Gly [cytosol] + H+ [cytosol] + Phosphate [cytosol]
   Genes: ML_bin_9_GM001450 and ML_bin_9_GM001452

29. Dipeptide transport via ABC system  ala glu
   Ala L glu L [extracellular space] + ATP [cytosol] + H2O [cytosol] -> ADP [cytosol] + Ala L glu L [cytosol] + H+ [cytosol] + Phosphate [cytosol]
   Genes: ML_bin_9_GM001450 and ML_bin_9_GM001452

30. Dipeptide transport via ABC system  gly asn
   ATP [cytosol] + Gly asn L [extracellular space] + H2O [cytosol] -> ADP [cytosol] + Gly asn L [cytosol] + H+ [cytosol] + Phosphate [cytosol]
   Genes: ML_bin_9_GM001450 and ML_bin_9_GM001452

31. D-fructose transport via PEP:Pyr PTS
   D-Fructose [extracellular space] + Phosphoenolpyruvate [cytosol] -> D-Fructose 1-phosphate [cytosol] + Pyruvate [cytosol]

32. L-Fucose transport (transport mechanism unknown - evidence from biolog data)
   L-Fucose [extracellular space] <-> L-Fucose [cytosol]

33. Galactomannan transport via ABC system
   ATP [cytosol] + Galactomannan(n=4 repeat units mannose, alpha-1,4 man) [extracellular space] + H2O [cytosol] -> ADP [cytosol] + Galactomannan(n=4 repeat units mannose, alpha-1,4 man) [cytosol] + H+ [cytosol] + Phosphate [cytosol]
   Genes: ML_bin_9_GM001449 and ML_bin_9_GM001450

34. Galactomannan transport via ABC system
   ATP [cytosol] + Galactomannan(n=6 repeat units mannose, alpha-1,4 man) [extracellular space] + H2O [cytosol] -> ADP [cytosol] + Galactomannan(n=6 repeat units mannose, alpha-1,4 man) [cytosol] + H+ [cytosol] + Phosphate [cytosol]
   Genes: ML_bin_9_GM001449 and ML_bin_9_GM001450

35. D-galactose transport via ABC system, EC 3.6.3.17
   ATP [cytosol] + D-Galactose [extracellular space] + H2O [cytosol] -> ADP [cytosol] + D-Galactose [cytosol] + H+ [cytosol] + Phosphate [cytosol]
   Genes: ML_bin_9_GM000840

36. Glucomannan transport via ABC system
   ATP [cytosol] + Glucomannan (n=4 repeat units, glc beta-1,4 man) [extracellular space] + H2O [cytosol] -> ADP [cytosol] + Glucomannan (n=4 repeat units, glc beta-1,4 man) [cytosol] + H+ [cytosol] + Phosphate [cytosol]
   Genes: ML_bin_9_GM001449 and ML_bin_9_GM001450

37. Glucomannan transport via ABC system
   ATP [cytosol] + Glucomannan (n=6 repeat units, glc beta-1,4 man) [extracellular space] + H2O [cytosol] -> ADP [cytosol] + Glucomannan (n=6 repeat units, glc beta-1,4 man) [cytosol] + H+ [cytosol] + Phosphate [cytosol]
   Genes: ML_bin_9_GM001449 and ML_bin_9_GM001450

38. D gluconate transport via proton symport
   D Gluconate [extracellular space] + H+ [extracellular space] -> D Gluconate [cytosol] + H+ [cytosol]

39. D-gluconate transport via proton symport, reversible
   D-Gluconate [extracellular space] + H+ [extracellular space] -> D-Gluconate [cytosol] + H+ [cytosol]

40. D-glucose transport via ABC system, EC 3.6.3.17
   ATP [cytosol] + D-Glucose [extracellular space] + H2O [cytosol] -> ADP [cytosol] + D-Glucose [cytosol] + H+ [cytosol] + Phosphate [cytosol]
   Genes: ML_bin_9_GM000840 or ML_bin_9_GM000935 or (ML_bin_9_GM001112 and ML_bin_9_GM001588) or (ML_bin_9_GM000458 and ML_bin_9_GM000465 and ML_bin_9_GM001588)

41. L-glutamine transport via ABC system, EC 3.6.3.21
   ATP [cytosol] + L-Glutamine [extracellular space] + H2O [cytosol] -> ADP [cytosol] + L-Glutamine [cytosol] + H+ [cytosol] + Phosphate [cytosol]
   Genes: ML_bin_9_GM000939 or ML_bin_9_GM000940 or ML_bin_9_GM001399 or ML_bin_9_GM001686

42. Glucan transport via ATP transporter
   ATP [cytosol] + Beta-1,3/1,4-glucan (Barley, n=6, Glc beta1->3,4 Glc) [extracellular space] + H2O [cytosol] -> ADP [cytosol] + Beta-1,3/1,4-glucan (Barley, n=6, Glc beta1->3,4 Glc) [cytosol] + H+ [cytosol] + Phosphate [cytosol]

43. Glucan transport via ATP transporter
   ATP [cytosol] + Beta-1,3/1,4-glucan (Barley, n=4, Glc beta1->3,4 Glc) [extracellular space] + H2O [cytosol] -> ADP [cytosol] + Beta-1,3/1,4-glucan (Barley, n=4, Glc beta1->3,4 Glc) [cytosol] + H+ [cytosol] + Phosphate [cytosol]

44. L-glutamate transport via ABC system, EC 3.6.3.21
   ATP [cytosol] + L-Glutamate [extracellular space] + H2O [cytosol] -> ADP [cytosol] + L-Glutamate [cytosol] + H+ [cytosol] + Phosphate [cytosol]
   Genes: ML_bin_9_GM000939 or ML_bin_9_GM000940 or ML_bin_9_GM001686 or (ML_bin_9_GM000939 and ML_bin_9_GM000940)

45. Glycine betaine transport via ABC system
   ATP [cytosol] + Glycine betaine [extracellular space] + H2O [cytosol] -> ADP [cytosol] + Glycine betaine [cytosol] + H+ [cytosol] + Phosphate [cytosol]
   Genes: ML_bin_9_GM000169

46. Sn-Glycerol 3-phosphate transport via ABC system, EC 3.6.3.20
   ATP [cytosol] + Glycerol 3-phosphate [extracellular space] + H2O [cytosol] -> ADP [cytosol] + Glycerol 3-phosphate [cytosol] + H+ [cytosol] + Phosphate [cytosol]
   Genes: (ML_bin_9_GM000458 and ML_bin_9_GM000541) or (ML_bin_9_GM000749 and ML_bin_9_GM001588)

47. Gly-Cys ABC transporters
   ATP [cytosol] + Gly-Cys [extracellular space] + H2O [cytosol] -> ADP [cytosol] + Gly-Cys [cytosol] + Phosphate [cytosol]

48. Dipeptide transport via ABC system gly-gln
   ATP [cytosol] + Gly-Gln [extracellular space] + H2O [cytosol] -> ADP [cytosol] + Gly-Gln [cytosol] + H+ [cytosol] + Phosphate [cytosol]

49. Tripeptide transport
   ATP [cytosol] + Glycine-glycine-glutamine tripeptide [extracellular space] + H2O [cytosol] -> ADP [cytosol] + Glycine-glycine-glutamine tripeptide [cytosol] + H+ [cytosol] + Phosphate [cytosol]

50. Gly-Leu ABC transporters
   ATP [cytosol] + Gly-Leu [extracellular space] + H2O [cytosol] -> ADP [cytosol] + Gly-Leu [cytosol] + Phosphate [cytosol]

51. Dipeptide transport via ABC system gly-met
   ATP [cytosol] + Gly-Met [extracellular space] + H2O [cytosol] -> ADP [cytosol] + Gly-Met [cytosol] + H+ [cytosol] + Phosphate [cytosol]

52. Gly-Phe ABC transporters
   ATP [cytosol] + Gly-Phe [extracellular space] + H2O [cytosol] -> ADP [cytosol] + Gly-Phe [cytosol] + Phosphate [cytosol]

53. Gly-Try ABC transporters
   ATP [cytosol] + Gly-Tyr [extracellular space] + H2O [cytosol] -> ADP [cytosol] + Gly-Tyr [cytosol] + Phosphate [cytosol]

54. Glutathione transport
   ATP [cytosol] + Reduced glutathione [extracellular space] + H2O [cytosol] -> ADP [cytosol] + Reduced glutathione [cytosol] + H+ [cytosol] + Phosphate [cytosol]
   Genes: ML_bin_9_GM000939 or ML_bin_9_GM001686

55. H2s transport (diffusion)
   Hydrogen sulfide [cytosol] <-> Hydrogen sulfide [extracellular space]
   Genes: none (spontaneous)

56. L-histidine transport via ABC system, EC 3.6.3.21
   ATP [cytosol] + H2O [cytosol] + L-Histidine [extracellular space] -> ADP [cytosol] + H+ [cytosol] + L-Histidine [cytosol] + Phosphate [cytosol]
   Genes: ML_bin_9_GM000939 or ML_bin_9_GM000940 or ML_bin_9_GM001686

57. L-isoleucine transport via ABC system
   ATP [cytosol] + H2O [cytosol] + L-Isoleucine [extracellular space] -> ADP [cytosol] + H+ [cytosol] + L-Isoleucine [cytosol] + Phosphate [cytosol]
   Genes: ML_bin_9_GM000939 or ML_bin_9_GM000940 or ML_bin_9_GM001686 or (ML_bin_9_GM001297 and ML_bin_9_GM001298 and ML_bin_9_GM001299 and ML_bin_9_GM001300)

58. Potassium transport via uniport (facilitated diffusion)
   Potassium [extracellular space] <-> Potassium [cytosol]
   Genes: ML_bin_9_GM000393

59. Lactose transport via ABC system (import)
   ATP [cytosol] + H2O [cytosol] + Lactose [extracellular space] -> ADP [cytosol] + H+ [cytosol] + Lactose [cytosol] + Phosphate [cytosol]
   Genes: ML_bin_9_GM000935 or ML_bin_9_GM001452 or (ML_bin_9_GM000141 and ML_bin_9_GM000277)

60. L-leucine transport via ABC system
   ATP [cytosol] + H2O [cytosol] + L-Leucine [extracellular space] -> ADP [cytosol] + H+ [cytosol] + L-Leucine [cytosol] + Phosphate [cytosol]
   Genes: ML_bin_9_GM000939 or ML_bin_9_GM000940 or ML_bin_9_GM001686 or (ML_bin_9_GM001297 and ML_bin_9_GM001298 and ML_bin_9_GM001299 and ML_bin_9_GM001300)

61. L-leucine transport in via sodium symport
   L-Leucine [periplasm] + Sodium [periplasm] <-> L-Leucine [cytosol] + Sodium [cytosol]

62. Laminoribiose transport via ABC-transporter
   ATP [cytosol] + H2O [cytosol] + Laminaribiose [extracellular space] -> ADP [cytosol] + H+ [cytosol] + Laminaribiose [cytosol] + Phosphate [cytosol]
   Genes: ML_bin_9_GM000840 or (ML_bin_9_GM001450 and ML_bin_9_GM001452)

63. Tripeptide transport
   ATP [cytosol] + H2O [cytosol] + Lysine-glutamine-glycine tripeptide [extracellular space] -> ADP [cytosol] + H+ [cytosol] + Lysine-glutamine-glycine tripeptide [cytosol] + Phosphate [cytosol]

64. Maltohexaose transport via ABC system
   ATP [cytosol] + H2O [cytosol] + Maltohexaose [extracellular space] -> ADP [cytosol] + H+ [cytosol] + Maltohexaose [cytosol] + Phosphate [cytosol]
   Genes: ML_bin_9_GM000838 and ML_bin_9_GM000839 and ML_bin_9_GM000887 and ML_bin_9_GM001489

65. Maltotriose transport via ABC system, EC 3.6.3
   ATP [cytosol] + H2O [cytosol] + Maltotriose [extracellular space] -> ADP [cytosol] + H+ [cytosol] + Maltotriose [cytosol] + Phosphate [cytosol]
   Genes: ML_bin_9_GM000840 or (ML_bin_9_GM000838 and ML_bin_9_GM000839 and ML_bin_9_GM000887 and ML_bin_9_GM001489)

66. Maltose transport via ABC system, EC 3.6.3.19
   ATP [cytosol] + H2O [cytosol] + Maltose [extracellular space] -> ADP [cytosol] + H+ [cytosol] + Maltose [cytosol] + Phosphate [cytosol]
   Genes: ML_bin_9_GM000840 or ML_bin_9_GM000935 or ML_bin_9_GM001358 or ML_bin_9_GM001489 or (ML_bin_9_GM000082 and ML_bin_9_GM001113) or (ML_bin_9_GM001112 and ML_bin_9_GM001588) or (ML_bin_9_GM000458 and ML_bin_9_GM000465 and ML_bin_9_GM001588) or (ML_bin_9_GM000838 and ML_bin_9_GM000839 and ML_bin_9_GM000840) or (ML_bin_9_GM000838 and ML_bin_9_GM000839 and ML_bin_9_GM000887)

67. MAN1P transport inout via proton symport
   H+ [extracellular space] + D-Mannose 1-phosphate [extracellular space] <-> H+ [cytosol] + D-Mannose 1-phosphate [cytosol]

68. Melibiose transport via ABC system (import)
   ATP [cytosol] + H2O [cytosol] + Melibiose [extracellular space] -> ADP [cytosol] + H+ [cytosol] + Melibiose [cytosol] + Phosphate [cytosol]
   Genes: ML_bin_9_GM000840

69. D-methionine transport via ABC system
   ATP [cytosol] + H2O [cytosol] + D-Methionine [extracellular space] -> ADP [cytosol] + H+ [cytosol] + D-Methionine [cytosol] + Phosphate [cytosol]
   Genes: ML_bin_9_GM001686 or ML_bin_9_GM001729

70. L methionine S oxide transport via ABC system
   ATP [cytosol] + H2O [cytosol] + L Methionine S oxide [extracellular space] -> ADP [cytosol] + H+ [cytosol] + L Methionine S oxide [cytosol] + Phosphate [cytosol]
   Genes: ML_bin_9_GM001686

71. L-methionine transport via ABC system
   ATP [cytosol] + H2O [cytosol] + L-Methionine [extracellular space] -> ADP [cytosol] + H+ [cytosol] + L-Methionine [cytosol] + Phosphate [cytosol]
   Genes: ML_bin_9_GM000939 or ML_bin_9_GM000940 or ML_bin_9_GM001686

72. D-Mannitol 1-phosphate transport (transport mechanism unknown - evidence from biolog data)
   D-Mannitol 1-phosphate [extracellular space] <-> D-Mannitol 1-phosphate [cytosol]

73. Manganese transport via ABC system, EC 3.6.3.35
   ATP [cytosol] + H2O [cytosol] + Manganese [extracellular space] -> ADP [cytosol] + H+ [cytosol] + Manganese [cytosol] + Phosphate [cytosol]
   Genes: ML_bin_9_GM001736 or (ML_bin_9_GM001312 and ML_bin_9_GM001314)

74. Propanoyl phosphate transport (transport mechanism unknown - evidence from biolog data)
   Propanoyl phosphate [extracellular space] <-> Propanoyl phosphate [cytosol]

75. Tripeptide Opp3 transport
   ATP [cytosol] + H2O [cytosol] + Proline-histidine-glutamine tripeptide [extracellular space] -> ADP [cytosol] + H+ [cytosol] + Phosphate [cytosol] + Proline-histidine-glutamine tripeptide [cytosol]
   Genes: ML_bin_9_GM001450

76. L-proline transport via ABC system
   ATP [cytosol] + H2O [cytosol] + L-Proline [extracellular space] -> ADP [cytosol] + H+ [cytosol] + Phosphate [cytosol] + L-Proline [cytosol]
   Genes: ML_bin_9_GM000939 or ML_bin_9_GM000940 or ML_bin_9_GM001686

77. O Phospho L serine transport in via proton symport
   H+ [extracellular space] + O-Phospho-L-serine [extracellular space] -> H+ [cytosol] + O-Phospho-L-serine [cytosol]

78. Putrescine transport via ABC system, EC 3.6.3.31
   ATP [cytosol] + H2O [cytosol] + Putrescine [extracellular space] -> ADP [cytosol] + H+ [cytosol] + Phosphate [cytosol] + Putrescine [cytosol]
   Genes: ML_bin_9_GM000375

79. Riboflavin transport in via proton symport
   H+ [extracellular space] + Riboflavin C17H20N4O6 [extracellular space] -> H+ [cytosol] + Riboflavin C17H20N4O6 [cytosol]

80. L-rhamnose transport (ATP-dependent)
   ATP [cytosol] + H2O [cytosol] + L-Rhamnose [extracellular space] -> ADP [cytosol] + H+ [cytosol] + Phosphate [cytosol] + L-Rhamnose [cytosol]
   Genes: ML_bin_9_GM000208 and ML_bin_9_GM000921 and ML_bin_9_GM000922 and ML_bin_9_GM000923 and ML_bin_9_GM000924

81. Tripeptide transport
   ATP [cytosol] + H2O [cytosol] + Serine-glutamine-glycine tripeptide [extracellular space] -> ADP [cytosol] + H+ [cytosol] + Phosphate [cytosol] + Serine-glutamine-glycine tripeptide [cytosol]
   Genes: ML_bin_9_GM001450

82. Sulfur diffusion
   Sulfur [extracellular space] <-> Sulfur [cytosol]
   Genes: none (spontaneous)

83. Taurine transport via ABC system, EC 3.6.3.36
   ATP [cytosol] + H2O [cytosol] + Taurine [extracellular space] -> ADP [cytosol] + H+ [cytosol] + Phosphate [cytosol] + Taurine [cytosol]
   Genes: ML_bin_9_GM000627

84. Thiosulfate permease
   H+ [extracellular space] + Thiosulfate [extracellular space] -> H+ [cytosol] + Thiosulfate [cytosol]

85. Uracil transport in via proton symport
   H+ [extracellular space] + Uracil [extracellular space] -> H+ [cytosol] + Uracil [cytosol]
   Genes: ML_bin_9_GM001616

86. L-valine transport via ABC system
   ATP [cytosol] + H2O [cytosol] + L-Valine [extracellular space] -> ADP [cytosol] + H+ [cytosol] + Phosphate [cytosol] + L-Valine [cytosol]
   Genes: ML_bin_9_GM000939 or ML_bin_9_GM000940 or ML_bin_9_GM001686 or (ML_bin_9_GM001297 and ML_bin_9_GM001298 and ML_bin_9_GM001299 and ML_bin_9_GM001300)

87. Xylotriose ABC transport
   ATP [cytosol] + H2O [cytosol] + Xylotriose [extracellular space] -> ADP [cytosol] + H+ [cytosol] + Phosphate [cytosol] + Xylotriose [cytosol]
   Genes: ML_bin_9_GM001450

88. Oligo-xylan ABC transport
   ATP [cytosol] + H2O [cytosol] + Xylan (4 backbone units, 1 glcur side chain) [extracellular space] -> ADP [cytosol] + H+ [cytosol] + Phosphate [cytosol] + Xylan (4 backbone units, 1 glcur side chain) [cytosol]
   Genes: ML_bin_9_GM001450 or (ML_bin_9_GM000208 and ML_bin_9_GM000921 and ML_bin_9_GM000922 and ML_bin_9_GM000923 and ML_bin_9_GM000924)

89. Xylobiose ABC transport
   ATP [cytosol] + H2O [cytosol] + Xylobiose [extracellular space] -> ADP [cytosol] + H+ [cytosol] + Phosphate [cytosol] + Xylobiose [cytosol]
   Genes: ML_bin_9_GM001450

90. D-xylose transport via ABC system
   ATP [cytosol] + H2O [cytosol] + D-Xylose [extracellular space] -> ADP [cytosol] + H+ [cytosol] + Phosphate [cytosol] + D-Xylose [cytosol]
   Genes: ML_bin_9_GM001450 or (ML_bin_9_GM000211 and ML_bin_9_GM000690) or (ML_bin_9_GM000208 and ML_bin_9_GM000921 and ML_bin_9_GM000922 and ML_bin_9_GM000923 and ML_bin_9_GM000924)

91. D-xylose transport in via proton symport
   H+ [extracellular space] + D-Xylose [extracellular space] -> H+ [cytosol] + D-Xylose [cytosol]
   Genes: ML_bin_9_GM001793

92. Facilitated diffusion
   Folate [extracellular space] -> Folate [cytosol]

93. ADD_xyl
   Diphosphate [extracellular space] + H+ [extracellular space] -> Diphosphate [cytosol] + H+ [cytosol]

94. FEexchange
   Iron (Fe3+) [extracellular space] <-> Iron (Fe3+) [cytosol]

95. PIexchange
   Phosphate [extracellular space] <-> Phosphate [cytosol]

96. Acetoin transport via ABC system
   R Acetoin [extracellular space] + ATP [cytosol] + H2O [cytosol] -> R Acetoin [cytosol] + ADP [cytosol] + H+ [cytosol] + Phosphate [cytosol]
   Genes: ML_bin_9_GM000471 or (ML_bin_9_GM001306 and ML_bin_9_GM001399)

97. Acetoin efflux  via ABC system
   R Acetoin [cytosol] + ATP [cytosol] + H2O [cytosol] -> R Acetoin [extracellular space] + ADP [cytosol] + H+ [cytosol] + Phosphate [cytosol]
   Genes: ML_bin_9_GM001306 and ML_bin_9_GM001399

98. Choline transport via ABC system
   ATP [cytosol] + Choline [extracellular space] + H2O [cytosol] -> ADP [cytosol] + Choline [cytosol] + H+ [cytosol] + Phosphate [cytosol]
   Genes: ML_bin_9_GM000169

99. T00114b
   ATP [cytosol] + Choline [cytosol] + H2O [cytosol] -> ADP [cytosol] + Choline [extracellular space] + H+ [cytosol] + Phosphate [cytosol]

100. Cobalt (Co+2) transport via diffusion (extracellular to cytoplasm)
   Co2+ [cytosol] <-> Co2+ [extracellular space]
   Genes: ML_bin_9_GM001310 or ML_bin_9_GM001567

101. Cobalt transport via ABC system
   ATP [cytosol] + Co2+ [extracellular space] + H2O [cytosol] -> ADP [cytosol] + Co2+ [cytosol] + H+ [cytosol] + Phosphate [cytosol]
   Genes: ML_bin_9_GM001780 and ML_bin_9_GM001781 and ML_bin_9_GM001782

102. Copper transport via ABC system, EC 3.6.3.4
   ATP [cytosol] + Copper [extracellular space] + H2O [cytosol] -> ADP [cytosol] + Copper [cytosol] + H+ [cytosol] + Phosphate [cytosol]
   Genes: ML_bin_9_GM000260

103. Copper export via ATPase, EC 3.6.3.4
   ATP [cytosol] + Copper [cytosol] + H2O [cytosol] -> ADP [cytosol] + Copper [extracellular space] + H+ [cytosol] + Phosphate [cytosol]
   Genes: ML_bin_9_GM000260

104. Magnesium transport via ABC system, EC 3.6.3.2
   ATP [cytosol] + H2O [cytosol] + Magnesium [extracellular space] -> ADP [cytosol] + H+ [cytosol] + Magnesium [cytosol] + Phosphate [cytosol]

105. Magnesium transport in/out via permease (no H+)
   Magnesium [cytosol] <-> Magnesium [extracellular space]
   Genes: ML_bin_9_GM001310 or ML_bin_9_GM001567

106. D-ribose transport via ABC system, EC 3.6.3.17
   ATP [cytosol] + H2O [cytosol] + D-Ribose [extracellular space] -> ADP [cytosol] + H+ [cytosol] + Phosphate [cytosol] + D-Ribose [cytosol]
   Genes: ML_bin_9_GM000211 or ML_bin_9_GM000935 or (ML_bin_9_GM000210 and ML_bin_9_GM000211) or (ML_bin_9_GM001112 and ML_bin_9_GM001588) or (ML_bin_9_GM000458 and ML_bin_9_GM000465 and ML_bin_9_GM001588)

107. D ribose transport out via ABC system
   ATP [cytosol] + H2O [cytosol] + D-Ribose [cytosol] -> ADP [cytosol] + H+ [cytosol] + Phosphate [cytosol] + D-Ribose [extracellular space]
   Genes: ML_bin_9_GM000210 and ML_bin_9_GM000211

108. Zinc transport out via antiport
   H+ [extracellular space] + Potassium [extracellular space] + Zinc [cytosol] -> H+ [cytosol] + Potassium [cytosol] + Zinc [extracellular space]
   Genes: ML_bin_9_GM001354

109. Zinc transport via ABC system, EC 3.6.3.5
   ATP [cytosol] + H2O [cytosol] + Zinc [extracellular space] -> ADP [cytosol] + H+ [cytosol] + Phosphate [cytosol] + Zinc [cytosol]
   Genes: ML_bin_9_GM001312 and ML_bin_9_GM001314

Genes: ML_bin_9_GM000471, ML_bin_9_GM001306, ML_bin_9_GM001399, ML_bin_9_GM000939, ML_bin_9_GM000940, ML_bin_9_GM001686, ML_bin_9_GM001297, ML_bin_9_GM001298, ML_bin_9_GM001299, ML_bin_9_GM001300, ML_bin_9_GM000458, ML_bin_9_GM000748, ML_bin_9_GM001793, ML_bin_9_GM001450, ML_bin_9_GM001452, ML_bin_9_GM000169, ML_bin_9_GM001310, ML_bin_9_GM001567, ML_bin_9_GM001780, ML_bin_9_GM001781, ML_bin_9_GM001782, ML_bin_9_GM000260, ML_bin_9_GM001449, ML_bin_9_GM000840, ML_bin_9_GM000935, ML_bin_9_GM001112, ML_bin_9_GM001588, ML_bin_9_GM000465, ML_bin_9_GM000541, ML_bin_9_GM000749, ML_bin_9_GM000393, ML_bin_9_GM000141, ML_bin_9_GM000277, ML_bin_9_GM000838, ML_bin_9_GM000839, ML_bin_9_GM000887, ML_bin_9_GM001489, ML_bin_9_GM001358, ML_bin_9_GM000082, ML_bin_9_GM001113, ML_bin_9_GM001729, ML_bin_9_GM001736, ML_bin_9_GM001312, ML_bin_9_GM001314, ML_bin_9_GM000375, ML_bin_9_GM000211, ML_bin_9_GM000210, ML_bin_9_GM000208, ML_bin_9_GM000921, ML_bin_9_GM000922, ML_bin_9_GM000923, ML_bin_9_GM000924, ML_bin_9_GM000627, ML_bin_9_GM001616, ML_bin_9_GM000690, ML_bin_9_GM001354

Subsystem: Transport